Alternate Carbon Metabolism in an organism or community that the file does not name
Subsystem of 2872_or_mb1_mdr_rdr_dp_mb2_lib_bz_fix (JorgeAEP/JorgeEspejel_MasterThesis), a genome-scale metabolic model of an organism or community that the file does not name. It holds 88 reactions and 94 genes.
The model file names no subsystems; reactions are grouped by the subsystem or pathway that their identifiers have in BiGG, VMH, KEGG or MetaCyc, so a group may be only a fragment of its pathway.

1. 5-keto-D-gluconate 5-reductase (5DKGR)
   D-Gluconate + NAD+ ⇌ 5-Dehydro-D-gluconate + H+ + NADH  (cytosol)
   Genes: JOKHFD_01993

2. N-acetylmuramate 6-phosphate hydrolase (ACM6PH), EC 4.2.1.126
   N-acetylmuramate 6-phosphate + H2O → N-Acetyl-D-glucosamine 6-phosphate + D-Lactate  (cytosol)
   Rhea 26410, 26411; KEGG R08555; MetaNetX MNXR95273

3. N-acetylglucosamine-6-phosphate deacetylase (AGDC), EC 3.5.1.25
   N-Acetyl-D-glucosamine 6-phosphate + H2O → Acetate + D-Glucosamine 6-phosphate  (cytosol)
   Genes: JOKHFD_02783
   Rhea 22936, 22937; KEGG R02059; MetaNetX MNXR95528

4. Glucosamine-6-phosphate deaminase (G6PDA), EC 3.5.99.6
   D-Glucosamine 6-phosphate + H2O → D-Fructose 6-phosphate + Ammonium  (cytosol)
   Genes: JOKHFD_01450 or JOKHFD_02785
   KEGG R00765; MetaNetX MNXR99905

5. D-fructose 6-phosphate phosphatase (F6PP)
   D-Fructose 6-phosphate + H2O → D-Fructose + Phosphate  (cytosol)
   Genes: JOKHFD_01881 or JOKHFD_03840
   MetaNetX MNXR99077

6. Hexokinase (D-fructose:ATP) (HEX7), EC 2.7.1.1, 2.7.1.4
   ATP + D-Fructose → ADP + D-Fructose 6-phosphate + H+  (cytosol)
   Genes: JOKHFD_01451
   KEGG R00867; MetaNetX MNXR100614

7. Mannose-6-phosphate isomerase (MAN6PI), EC 5.3.1.8
   D-Mannose 6-phosphate ⇌ D-Fructose 6-phosphate  (cytosol)
   Genes: JOKHFD_01192
   KEGG R01819; MetaNetX MNXR101382

8. Alcohol dehydrogenase (methanol) (ALCD1), EC 1.1.1.244
   Methanol + NAD+ ⇌ Formaldehyde + H+ + NADH  (cytosol)
   Genes: JOKHFD_02469
   Rhea 19401, 19402; KEGG R00605; MetaNetX MNXR95708

9. Aldehyde dehydrogenase (phenylacetaldehyde, NAD) (ALDD19xr), EC 1.2.1.39, 1.2.1.5
   H2O + NAD+ + Phenylacetaldehyde ⇌ 2 H+ + NADH + Phenylacetic acid  (cytosol)
   Genes: JOKHFD_00847 or JOKHFD_02237
   Rhea 21392, 21393; KEGG R02536; MetaNetX MNXR95743

10. Phenylacetate-CoA ligase (PACCOAL), EC 6.2.1.30
   ATP + CoA + Phenylacetic acid → AMP + Phenylacetyl-CoA + Diphosphate  (cytosol)
   Genes: JOKHFD_03922
   Rhea 20956, 20957; KEGG R02539; MetaNetX MNXR102315

11. Ring 1,2-phenylacetyl-CoA epoxidase (NADPH) (PACCOAE)
   H+ + NADPH + O2 + Phenylacetyl-CoA → H2O + NADP+ + Ring 1,2-epoxyphenylacetyl-CoA  (cytosol)
   Genes: (JOKHFD_00472 and JOKHFD_00474 and JOKHFD_00475 and JOKHFD_00476) or (JOKHFD_00472 and JOKHFD_00473 and JOKHFD_00474 and JOKHFD_00475 and JOKHFD_00476)
   MetaNetX MNXR102314

12. Ring 1,2-epoxyphenylacetyl-CoA isomerase (oxepin-CoA forming) (REPHACCOAI)
   Ring 1,2-epoxyphenylacetyl-CoA ⇌ 2-oxepin-2(3H)-ylideneacetyl-CoA  (cytosol)
   Genes: JOKHFD_03006
   MetaNetX MNXR103993

13. Oxepin-CoA hydrolase/ 3-oxo-5,6-dehydrosuberyl-CoA semialdehyde dehydrogenase (NADP+) (OXCOAHDH)
   2-oxepin-2(3H)-ylideneacetyl-CoA + 2 H2O + NADP+ → 3-oxo-5,6-dehydrosuberyl-CoA + 2 H+ + NADPH  (cytosol)
   Genes: JOKHFD_00477
   Rhea 34875, 34876; MetaNetX MNXR102240

14. 3-oxo-5,6-dehydrosuberyl-CoA thiolase (OXDHCOAT), EC 2.3.1.223
   3-oxo-5,6-dehydrosuberyl-CoA + CoA → 2,3-dehydroadipyl-CoA + Acetyl-CoA  (cytosol)
   Genes: JOKHFD_02002 and JOKHFD_03006
   Rhea 34439, 34440; MetaNetX MNXR102241

15. 2,3-dehydroadipyl-CoA hydratase (DHACOAH), EC 4.2.1.17
   2,3-dehydroadipyl-CoA + H2O ⇌ (3S)-3-Hydroxyadipyl-CoA  (cytosol)
   Genes: JOKHFD_00680 or JOKHFD_03718 or JOKHFD_04254
   Rhea 34863, 34864; MetaNetX MNXR97357

16. 3-hydroxyadipyl-CoA dehydrogenase (NAD+) (HADPCOADH3), EC 1.1.1.157, 1.1.1.35
   (3S)-3-Hydroxyadipyl-CoA + NAD+ ⇌ H+ + NADH + 3-Oxoadipyl-CoA  (cytosol)
   Genes: JOKHFD_01994
   Rhea 34851, 34852; KEGG R06941; MetaNetX MNXR100555

17. Acetyl-CoA:butyrate-CoA transferase (BUTCT), EC 2.8.3.8
   Acetyl-CoA + Butyrate (n-C4:0) → Acetate + Butanoyl-CoA  (cytosol)
   MetaNetX MNXR96217

18. Acetyl-CoA:hexanoate-CoA transferase (HXCT), EC 2.8.3.8
   Acetyl-CoA + Hexanoate (n-C6:0) → Acetate + Hexanoyl-CoA (n-C6:0CoA)  (cytosol)
   MetaNetX MNXR100751

19. Aldehyde dehydrogenase (butanal, NAD) (ALDD4)
   Butanal + H2O + NAD+ → Butyrate (n-C4:0) + 2 H+ + NADH  (cytosol)
   Genes: JOKHFD_02237
   MetaNetX MNXR95755

20. Allantoate amidohydrolase (ALLTAMH), EC 3.5.3.9
   Allantoate + 2 H2O + 2 H+ → CO2 + 2 Ammonium + (-)-Ureidoglycolate  (cytosol)
   Genes: JOKHFD_01424 or JOKHFD_03538
   Rhea 32279, 32280; MetaNetX MNXR95768

21. L-arabinose isomerase (ARAI), EC 5.3.1.4, 5.3.1.5
   L-Arabinose ⇌ L-Ribulose  (cytosol)
   Genes: JOKHFD_02360
   MetaNetX MNXR95922

22. L-ribulokinase (L-ribulose) (RBK_L1), EC 2.7.1.16
   ATP + L-Ribulose → ADP + H+ + L-Ribulose 5-phosphate  (cytosol)
   Genes: JOKHFD_02358
   Rhea 22072, 22073; KEGG R02439; MetaNetX MNXR103433

23. L-ribulose-phosphate 4-epimerase (RBP4E), EC 5.1.3.4
   L-Ribulose 5-phosphate ⇌ D-Xylulose 5-phosphate  (cytosol)
   Genes: JOKHFD_02359
   Rhea 22368, 22369; KEGG R05850; MetaNetX MNXR103434

24. Arginine deiminase (ARGDr), EC 3.5.3.6
   L-Arginine + H2O → L-Citrulline + Ammonium  (cytosol)
   Genes: JOKHFD_01865
   Rhea 19597, 19598; KEGG R00552; MetaNetX MNXR95941

25. 3,5-cyclic-nucleotide phosphodiesterase (CDGUNPD)
   H2O + Cyclic diguanosine monophosphate → H+ + 5-Phosphoguanylyl(3->5)guanosine  (cytosol)
   Genes: JOKHFD_00179 or JOKHFD_00747 or JOKHFD_01426 or JOKHFD_02046 or JOKHFD_04314
   MetaNetX MNXR96524

26. Cytidine hydrolase (CYTDH), EC 3.2.2.3, 3.2.2.8
   Cytidine + H2O → Cytosine + D-Ribose  (cytosol)
   Genes: JOKHFD_03593
   Rhea 27958, 27959; KEGG R02137; MetaNetX MNXR97040

27. Ribokinase (RBK), EC 2.7.1.15
   ATP + D-Ribose → ADP + H+ + Alpha-D-Ribose 5-phosphate  (cytosol)
   Genes: JOKHFD_01382
   MetaNetX MNXR103431

28. Ribose 5-phosphate phosphatase (R5PP)
   H2O + Alpha-D-Ribose 5-phosphate → Phosphate + D-Ribose  (cytosol)
   Genes: JOKHFD_01881 or JOKHFD_03840
   MetaNetX MNXR103410

29. 2-dehydro-3-deoxygluconokinase (DDGLK), EC 2.7.1.178, 2.7.1.45
   2-Dehydro-3-deoxy-D-gluconate + ATP → 2-Dehydro-3-deoxy-D-gluconate 6-phosphate + ADP + H+  (cytosol)
   Genes: JOKHFD_02239
   Rhea 14797, 14798; KEGG R01541; MetaNetX MNXR138209

30. 2,4-dihydroxyhept-2-ene-1,7-dioic acid aldolase (DHEDAA), EC 4.1.2.52
   2,4-Dihydroxyhept-2-enedioate → Pyruvate + Succinic semialdehyde  (cytosol)
   Genes: JOKHFD_01920 or (JOKHFD_01920 and JOKHFD_02919)
   KEGG R01647; MetaNetX MNXR138233

31. Methylisocitrate lyase (MCITL2), EC 4.1.3.30
   Methylisocitrate ⇌ Pyruvate + Succinate  (cytosol)
   Genes: JOKHFD_01432
   Rhea 16809, 16810; KEGG R00409; MetaNetX MNXR101415

32. 3-oxoacid CoA-transferase (Succinyl-CoA: 3-methylbutanoate) (OCOAT2r)
   3-Methylbutanoic acid + Succinyl-CoA ⇌ Isovaleryl-CoA + Succinate  (cytosol)
   MetaNetX MNXR102149

33. 3-Methylbutanoyl-CoA:(acceptor) 2,3-oxidoreductase (MBCOAi), EC 1.3.8.4, 1.3.8.7, 1.3.99.10
   FAD + Isovaleryl-CoA ⇌ FADH2 + 3-Methylbut-2-enoyl-CoA  (cytosol)
   Rhea 12276, 12277; KEGG R04095; MetaNetX MNXR95318

34. Deoxyribokinase (DRBK), EC 2.7.1.15
   ATP + Deoxyribose → 2-Deoxy-D-ribose 5-phosphate + ADP + H+  (cytosol)
   KEGG R02750; MetaNetX MNXR97781

35. Deoxyribose-phosphate aldolase (DRPA), EC 4.1.2.4
   2-Deoxy-D-ribose 5-phosphate → Acetaldehyde + Glyceraldehyde 3-phosphate  (cytosol)
   Genes: JOKHFD_00846
   Rhea 12821, 12822; KEGG R01066; MetaNetX MNXR97787

36. Aldehyde dehydrogenase (acetaldehyde, NAD) (ALDD2x), EC 1.2.1.3, 1.2.1.5
   Acetaldehyde + H2O + NAD+ → Acetate + 2 H+ + NADH  (cytosol)
   Genes: JOKHFD_00494 or JOKHFD_00847 or JOKHFD_02237 or JOKHFD_04200
   Rhea 25294, 25295; KEGG R00710; MetaNetX MNXR95749

37. Aldehyde dehydrogenase (acetaldehyde, NADP) (ALDD2y), EC 1.2.1.-, 1.2.1.4, 1.2.1.5
   Acetaldehyde + H2O + NADP+ → Acetate + 2 H+ + NADPH  (cytosol)
   Genes: JOKHFD_02237
   Rhea 25298, 25299; KEGG R00711; MetaNetX MNXR95750

38. Glyceraldehyde-3-phosphate phosphatase (GAPP)
   Glyceraldehyde 3-phosphate + H2O → D-Glyceraldehyde + Phosphate  (cytosol)
   Genes: JOKHFD_03840

39. Alcohol dehydrogenase (glycerol) (ALCD19), EC 1.1.1.21, 1.1.1.72
   D-Glyceraldehyde + H+ + NADH ⇌ Glycerol + NAD+  (cytosol)
   Genes: JOKHFD_00494 or JOKHFD_00622 or JOKHFD_03879
   Rhea 30027, 30028; KEGG R01036; MetaNetX MNXR95709

40. Glycerol kinase (GLYK), EC 2.7.1.30
   ATP + Glycerol → ADP + Glycerol 3-phosphate + H+  (cytosol)
   Genes: JOKHFD_00110
   Rhea 21644, 21645; KEGG R00847; MetaNetX MNXR100348

41. Glycerol-3-phosphatase (G3PT), EC 3.1.3.2, 3.1.3.21
   Glycerol 3-phosphate + H2O → Glycerol + Phosphate  (cytosol)
   Genes: JOKHFD_03954
   KEGG R00841; MetaNetX MNXR99894

42. Tagatose-bisphosphate aldolase (TGBPA), EC 4.1.2.40
   D-Tagatose 1,6-biphosphate ⇌ Dihydroxyacetone phosphate + Glyceraldehyde 3-phosphate  (cytosol)
   Genes: JOKHFD_02781
   Rhea 22948, 22949; KEGG R01069; MetaNetX MNXR104798

43. Alkaline phosphatase (ALKP), EC 3.1.3.1, 3.1.3.2
   Dihydroxyacetone phosphate + H2O → Dihydroxyacetone + Phosphate  (cytosol)
   Genes: JOKHFD_01328
   Rhea 51728, 51729; KEGG R01010; MetaNetX MNXR95764

44. D(-)-tartrate dehydratase (DTARTD), EC 4.2.1.81
   D-tartrate → H2O + Oxaloacetate  (cytosol)
   Genes: JOKHFD_02854
   Rhea 18289, 18290; KEGG R00340; MetaNetX MNXR97802

45. 2-methylcitrate synthase (MCITS), EC 2.3.3.5
   H2O + Oxaloacetate + Propanoyl-CoA → 2-Methylcitrate + CoA + H+  (cytosol)
   Rhea 23780, 23781; KEGG R00931; MetaNetX MNXR101417

46. 2-methylcitrate dehydratase (MCITD), EC 4.2.1.79
   2-Methylcitrate → Cis-2-Methylaconitate + H2O  (cytosol)
   Rhea 17725, 17726; KEGG R04424; MetaNetX MNXR101413

47. 2-methylisocitrate dehydratase (MICITDr), EC 4.2.1.99
   Cis-2-Methylaconitate + H2O ⇌ Methylisocitrate  (cytosol)
   Genes: JOKHFD_04243
   Rhea 17941, 17942; KEGG R04425; MetaNetX MNXR101580

48. D-fructose 1-phosphate phosphatase (F1PP)
   D-Fructose 1-phosphate + H2O → D-Fructose + Phosphate  (cytosol)
   Genes: JOKHFD_01881 or JOKHFD_03840

49. Beta-fructofuranosidase (FFSD), EC 3.2.1.26
   H2O + Sucrose 6-phosphate → D-Fructose + D-Glucose 6-phosphate  (cytosol)
   KEGG R03921; MetaNetX MNXR99590

50. Phosphoglucomutase (PGMT), EC 5.4.2.2, 5.4.2.5, 5.4.2.8
   D-Glucose 1-phosphate ⇌ D-Glucose 6-phosphate  (cytosol)
   Genes: JOKHFD_04069
   KEGG R08639; MetaNetX MNXR102548

51. Alpha,alpha-trehalose-phosphate synthase (UDP-forming) (TRE6PS), EC 2.4.1.15
   D-Glucose 6-phosphate + UDPglucose → H+ + Alpha,alpha'-Trehalose 6-phosphate + UDP  (cytosol)
   Genes: JOKHFD_01121
   Rhea 18889, 18890; KEGG R00836, R06043; MetaNetX MNXR143415

52. Trehalose-phosphatase (TRE6PP), EC 3.1.3.12
   H2O + Alpha,alpha'-Trehalose 6-phosphate → Phosphate + Trehalose  (cytosol)
   Genes: JOKHFD_01118
   Rhea 23420, 23421; KEGG R02778, R06228; MetaNetX MNXR104926

53. Maltose trehalose isomerase (MTI), EC 5.4.99.16
   Trehalose ⇌ Maltose  (cytosol)
   Genes: JOKHFD_01678 or JOKHFD_03320
   Rhea 15145, 15146; KEGG R01557, R06218; MetaNetX MNXR101757

54. Alpha,alpha-trehalase (TREH), EC 3.2.1.28
   H2O + Trehalose → 2 D-Glucose  (cytosol)
   Genes: JOKHFD_02200
   Rhea 20868, 20869; KEGG R00010, R06103; MetaNetX MNXR95163

55. Formyl-CoA Transferase (FORCT), EC 2.8.3.16
   Formyl-CoA(4-) + Oxalate ⇌ Formate + Oxalyl-CoA  (cytosol)
   Rhea 16545, 16546; KEGG R07290; MetaNetX MNXR99616

56. Fructose-1-phosphate kinase (FRUK), EC 2.7.1.56
   ATP + D-Fructose 1-phosphate → ADP + D-Fructose 1,6-bisphosphate + H+  (cytosol)
   Genes: JOKHFD_00211
   Rhea 14213, 14214; MetaNetX MNXR99652

57. Galactarate dehydratase (GALCTD), EC 4.2.1.42
   D-Galactarate → 5-Dehydro-4-deoxy-D-glucarate + H2O  (cytosol)
   Genes: JOKHFD_01363
   Rhea 16005, 16006; KEGG R05608; MetaNetX MNXR99955

58. 5-dehydro-4-deoxyglucarate aldolase (GLCRAL), EC 4.1.2.20
   5-Dehydro-4-deoxy-D-glucarate → 2-Hydroxy-3-oxopropanoate + Pyruvate  (cytosol)
   Genes: JOKHFD_02919
   Rhea 27726, 27727; KEGG R02754; MetaNetX MNXR100219

59. Tartronate semialdehyde reductase (TRSARr), EC 1.1.1.60
   2-Hydroxy-3-oxopropanoate + H+ + NADH ⇌ (R)-Glycerate + NAD+  (cytosol)
   Genes: JOKHFD_03314 or JOKHFD_03649
   Rhea 18845, 18846; KEGG R01745; MetaNetX MNXR100682

60. A-galactosidase (melibiose) (GALS3), EC 3.2.1.22
   H2O + Melibiose → D-Galactose + D-Glucose  (cytosol)
   Genes: JOKHFD_01130 or JOKHFD_02792
   MetaNetX MNXR138470

61. Galactokinase (GALKr), EC 2.7.1.6
   ATP + D-Galactose ⇌ ADP + Alpha-D-Galactose 1-phosphate + H+  (cytosol)
   Genes: JOKHFD_02780
   Rhea 13553, 13554; KEGG R01092; MetaNetX MNXR99985

62. Glucarate dehydratase (GLCRD), EC 4.2.1.40
   D-Glucarate → 5-Dehydro-4-deoxy-D-glucarate + H2O  (cytosol)
   Genes: JOKHFD_01335 or JOKHFD_01361
   Rhea 14573, 14574; KEGG R02752; MetaNetX MNXR100220

63. Glycolate oxidase (GLYCTO2)
   Glycolate + Ubiquinone-8 → Glyoxylate + Ubiquinol-8  (cytosol)
   Genes: JOKHFD_00293
   MetaNetX MNXR100339

64. Glycolate oxidase (GLYCTO3)
   Glycolate + Menaquinone 8 → Glyoxylate + Menaquinol 8  (cytosol)
   Genes: JOKHFD_00293
   MetaNetX MNXR100340

65. Glycolate oxidase (GLYCTO4)
   2-Demethylmenaquinone 8 + Glycolate → 2-Demethylmenaquinol 8 + Glyoxylate  (cytosol)
   Genes: JOKHFD_00293
   MetaNetX MNXR100341

66. Gluconokinase (GNK), EC 2.7.1.12
   ATP + D-Gluconate → 6-Phospho-D-gluconate + ADP + H+  (cytosol)
   Genes: JOKHFD_03940
   Rhea 19433, 19434; KEGG R01737; MetaNetX MNXR100390

67. B-galactosidase (LACZpp), EC 3.2.1.108, 3.2.1.23
   H2O + Lactose → D-Galactose + D-Glucose  (periplasm)
   Rhea 10076, 10077; KEGG R01100, R06114; MetaNetX MNXR101000

68. Lactaldehyde dehydrogenase (LCADi), EC 1.2.1.22
   H2O + L-Lactaldehyde + NAD+ → 2 H+ + L-Lactate + NADH  (cytosol)
   Genes: JOKHFD_00494 or JOKHFD_00847 or JOKHFD_02237
   Rhea 14277, 14278; KEGG R01446; MetaNetX MNXR101018

69. Lacaldehyde reductase (S-propane-1,2-diol forming) (LCARS), EC 1.1.1.77
   H+ + L-Lactaldehyde + NADH ⇌ (S)-Propane-1,2-diol + NAD+  (cytosol)
   Genes: JOKHFD_02469
   Rhea 15933, 15934; KEGG R02258; MetaNetX MNXR95714

70. Maltodextrin glucosidase (maltoheptaose) (MLTG5), EC 3.2.1.20
   H2O + Maltoheptaose → D-Glucose + Maltohexaose  (cytosol)
   Genes: JOKHFD_01130 or JOKHFD_02792
   MetaNetX MNXR101623

71. Maltodextrin glucosidase (maltohexaose) (MLTG4), EC 3.2.1.20
   H2O + Maltohexaose → D-Glucose + Maltopentaose  (cytosol)
   Genes: JOKHFD_01130 or JOKHFD_02792
   MetaNetX MNXR101622

72. Maltodextrin glucosidase (maltopentaose) (MLTG3), EC 3.2.1.20, 3.2.1.74
   H2O + Maltopentaose → D-Glucose + Maltotetraose  (cytosol)
   Genes: JOKHFD_01130 or JOKHFD_02792
   MetaNetX MNXR101621

73. Maltodextrin glucosidase (maltotetraose) (MLTG2)
   H2O + Maltotetraose → D-Glucose + Maltotriose  (cytosol)
   Genes: JOKHFD_01130 or JOKHFD_02792
   MetaNetX MNXR101620

74. Maltodextrin glucosidase (maltotriose) (MLTG1), EC 3.2.1.20
   H2O + Maltotriose → D-Glucose + Maltose  (cytosol)
   Genes: JOKHFD_01130 or JOKHFD_02792
   MetaNetX MNXR101619

75. Methylmalonyl-CoA mutase (MMM)
   Succinyl-CoA → (S)-Methylmalonyl-CoA  (cytosol)
   Genes: JOKHFD_00375
   MetaNetX MNXR101660

76. Methylmalonyl-CoA epimerase (MME), EC 5.1.99.1
   (R)-Methylmalonyl-CoA ⇌ (S)-Methylmalonyl-CoA  (cytosol)
   Genes: JOKHFD_00573 or JOKHFD_01612 or JOKHFD_03289
   Rhea 20553, 20554; KEGG R02765; MetaNetX MNXR101657

77. Methylmalonyl-CoA mutase (MMM2), EC 5.4.99.2
   Succinyl-CoA → (R)-Methylmalonyl-CoA  (cytosol)
   Genes: JOKHFD_00375 or (JOKHFD_00375 and JOKHFD_00897) or (JOKHFD_00863 and JOKHFD_00864)
   Rhea 22888, 22889; KEGG R00833; MetaNetX MNXR101661

78. 2-oxopent-4-enoate hydratase (OP4ENH), EC 4.2.1.80
   H2O + 2-Oxopent-4-enoate → 4-Hydroxy-2-oxopentanoate  (cytosol)
   Genes: JOKHFD_02210
   Rhea 22580, 22581; MetaNetX MNXR126136

79. 4-hydroxy-2-oxopentanoate aldolase (HOPNTAL), EC 4.1.2.n4, 4.1.3.39
   4-Hydroxy-2-oxopentanoate → Acetaldehyde + Pyruvate  (cytosol)
   Genes: JOKHFD_02212
   KEGG R00750; MetaNetX MNXR100679

80. Phosphomannomutase (PMANM), EC 5.4.2.8
   D-Mannose 1-phosphate ⇌ D-Mannose 6-phosphate  (cytosol)
   Genes: JOKHFD_00752 or JOKHFD_00844
   Rhea 11140, 11141; KEGG R01818; MetaNetX MNXR101729

81. Mannose 6-phosphate phosphatase (MN6PP)
   H2O + D-Mannose 6-phosphate → D-Mannose + Phosphate  (cytosol)
   Genes: JOKHFD_01881 or JOKHFD_03840
   Rhea 28554, 28555; MetaNetX MNXR101671

82. Hexokinase (D-mannose:ATP) (HEX4), EC 2.7.1.1, 2.7.1.7
   ATP + D-Mannose → ADP + H+ + D-Mannose 6-phosphate  (cytosol)
   Genes: JOKHFD_01451
   Rhea 11028, 11029; KEGG R01326; MetaNetX MNXR95795

83. Propane-1,2-diol:NADP+ 1-oxidoreductase (PPDOy), EC 1.1.1
   H+ + D-Lactaldehyde + NADPH → (R)-Propane-1,2-diol + NADP+  (cytosol)
   Genes: JOKHFD_03128
   MetaNetX MNXR103108

84. Ribulose-5-Phosphate Phosphatase (RU5PP)
   H2O + D-Ribulose 5-phosphate → Phosphate + D-Ribulose  (cytosol)
   Genes: JOKHFD_03840

85. Taurine dioxygenase (TAUDO), EC 1.14.11.17
   2-Oxoglutarate + O2 + Taurine → Aminoacetaldehyde + CO2 + H+ + Sulfite + Succinate  (cytosol)
   Genes: JOKHFD_00534
   Rhea 15909, 15910; KEGG R05320; MetaNetX MNXR104730

86. UDPglucose 4-epimerase (UDPG4E), EC 5.1.3.2
   UDPglucose ⇌ UDPgalactose  (cytosol)
   Genes: JOKHFD_01184 or JOKHFD_01209 or JOKHFD_01219 or JOKHFD_01603 or JOKHFD_02308 or JOKHFD_02643 or JOKHFD_02710 or JOKHFD_03635
   Rhea 22168, 22169; KEGG R00291; MetaNetX MNXR143428

87. Uridine hydrolase (URIH), EC 3.2.2.3
   H2O + Uridine → D-Ribose + Uracil  (cytosol)
   Genes: JOKHFD_03593
   Rhea 15577, 15578; KEGG R01080; MetaNetX MNXR105161

88. Acyl-CoA dehydrogenase (pentanoyl-CoA) (VCOAD)
   FAD + Pentanoyl-CoA ⇌ FADH2 + Pent-2-enoyl-CoA  (cytosol)
   Genes: JOKHFD_00324 or JOKHFD_01944 or JOKHFD_01992 or JOKHFD_02946
   Rhea 43456, 43457; MetaNetX MNXR105196